Nucleotide sugar metabolism in Yersinia enterocolitica subsp palearctica Y11
Subsystem of AGORA2 Yersinia enterocolitica subsp palearctica Y11, a genome-scale metabolic model of Yersinia enterocolitica subsp palearctica Y11, version 2.01. It holds 6 reactions and 7 genes.

- D-Glucose 1-phosphate + GTP + H+ → GDP-glucose + Diphosphate in the cytosol. GTP:alpha-D-glucose-1-phosphate guanylyltransferase, encoded by kdsB [Y11_RS02000] or kdsB [WP_005159941.1].
- CDP-3,6-dideoxy-D-glucose ⇌ CDP-3,6-dideoxy-D-mannose in the cytosol. CDP-3,6-dideoxy-D-glucose 2-epimerase, encoded by wecB [Y11_RS15920] or wecB [WP_005162608.1].
- ADP + D-Glucose 1-phosphate + H+ ⇌ ADP alpha-D-glucoside(2-) + phosphate in the cytosol. ADP:glucose-1-phosphate adenylyltransferase, encoded by WP_020282626.1.
- dTTP + D-Glucose 1-phosphate + H+ → dTDP-glucose(2-) + Diphosphate in the cytosol. Glucose-1-Phosphate Thymidylyltransferase (EC 2.7.7.24), encoded by rfbA [Y11_RS15935] or rfbA [WP_005157835.1] or rfbA [Y11_RS07870] or rfbA [WP_005162595.1].
- dTDP-glucose(2-) → dTDP-4-dehydro-6-deoxy-alpha-D-glucose(2-) + H2O in the cytosol. DTDPglucose 4, 6-Dehydratase (EC 4.2.1.46), encoded by WP_013649040.1 or rffG [Y11_RS15930].
- ATP + alpha-D-Ribose 5-phosphate ⇌ ADP + H+ + D-Ribose 1,5-bisphosphate in the cytosol. ATP:D-ribose-5-phosphate 1-phosphotransferase, encoded by Y11_RS05105 [WP_005164158.1] or Y11_RS05105.

Genes: kdsB, wecB, WP_020282626.1, rfbA, Y11_RS05105, WP_013649040.1, rffG